# Cardiolipin Biosynthesis CL(16:1(9Z)/18:1(9Z)/14:0/22:5(4Z,7Z,10Z,13Z,16Z)) (SMP0640866)

Organism: Rattus norvegicus
Category: Metabolite Pathway / Metabolic
Propagated by homology from SMP0210019

## Description
Cardiolipin (CL) is an important component of the inner mitochondrial membrane where it constitutes about 20% of the total lipid composition. It is essential for the optimal function of numerous enzymes that are involved in mitochondrial energy metabolism (Wikipedia). Cardiolipin biosynthesis occurs mainly in the mitochondria, but there also exists an alternative synthesis route for CDP-diacylglycerol that takes place in the endoplasmic reticulum. This second route may supplement this pathway. All membrane-localized enzymes are coloured dark green in the image. First, dihydroxyacetone phosphate (or glycerone phosphate) from glycolysis is used by the cytosolic enzyme glycerol-3-phosphate dehydrogenase [NAD(+)] to synthesize sn-glycerol 3-phosphate. Second, the mitochondrial outer membrane enzyme glycerol-3-phosphate acyltransferase esterifies an acyl-group to the sn-1 position of sn-glycerol 3-phosphate to form 1-acyl-sn-glycerol 3-phosphate (lysophosphatidic acid or LPA). Third, the enzyme 1-acyl-sn-glycerol-3-phosphate acyltransferase converts LPA into phosphatidic acid (PA or 1,2-diacyl-sn-glycerol 3-phosphate) by esterifying an acyl-group to the sn-2 position of the glycerol backbone. PA is then transferred to the inner mitochondrial membrane to continue cardiolipin synthesis. Fourth, magnesium-dependent phosphatidate cytidylyltransferase catalyzes the conversion of PA into CDP-diacylglycerol. Fifth, CDP-diacylglycerol--glycerol-3-phosphate 3-phosphatidyltransferase synthesizes phosphatidylglycerophosphate (PGP). Sixth, phosphatidylglycerophosphatase and protein-tyrosine phosphatase dephosphorylates PGP to form phosphatidylglycerol (PG). Last, cardiolipin synthase catalyzes the synthesis of cardiolipin by transferring a phosphatidyl group from a second CDP-diacylglycerol to PG. It requires a divalent metal cation cofactor.

## References
PMID 15057822, PMID 22673903, PMID 15489334, PMID 15632090